AGORA2 Enterococcus faecalis B1719: Drug metabolism
Organism: Enterococcus faecalis B1719
6 reactions and 7 genes.

reaction | equation | compartment | EC | gene rule | PMID
Alkaline Phosphatase (Fostamatinib) | O2 + R788 (Fostamatinib) → Carbon dioxide + proton + hydrogenphosphate + R406 | cytosol | - | 1157350.3.2827.peg | -
Chloramphenicol Microbiota nitroreduction | Chloramphenicol + proton + Nicotinamide adenine dinucleotide phosphate - reduced ⇌ Water + Nicotinamide adenine dinucleotide phosphate + Nitrosochloramphenicol | cytosol | - | 1157350.3.389.peg | -
Clonazepam Microbiota nitroreduction | Clonazepam + 3 proton + 3 Nicotinamide adenine dinucleotide phosphate - reduced ⇌ 7-Aminoclonazepam + 2 Water + 3 Nicotinamide adenine dinucleotide phosphate | cytosol | - | 1157350.3.389.peg | -
Cytidine Deaminase (Gemcitabine) | Gemcitabine + Water + proton → 2,2-Difluorodeoxyuridine + Ammonium | cytosol | - | 1157350.3.174.peg | -
Cytosine Deaminase (5-Fluorocytosine) | 5-Fluorocytosine + Water + proton → 5-Fluorouracil + Ammonium | cytosol | - | 1157350.3.1042.peg or 1157350.3.1043.peg or 1157350.3.365.peg or 1157350.3.377.peg | -
Nitrazepam Microbiota nitroreduction | 3 proton + 3 Nicotinamide adenine dinucleotide phosphate - reduced + Nitrazepam, Benzalin, Neozepam ⇌ 7-Amino Nitrozepam + 2 Water + 3 Nicotinamide adenine dinucleotide phosphate | cytosol | - | 1157350.3.389.peg | -

Genes: 1157350.3.2827.peg, 1157350.3.389.peg, 1157350.3.174.peg, 1157350.3.1042.peg, 1157350.3.1043.peg, 1157350.3.365.peg, 1157350.3.377.peg